One subsystem of 87541.3 (emmamglass/bacterialvaginosis_interactions), a genome-scale metabolic model of Aerococcus christensenii: 8 reactions and 4 genes.
The model file names no subsystems; reactions are grouped by the subsystem or pathway that their identifiers have in BiGG, VMH, KEGG or MetaCyc, so a group may be only a fragment of its pathway.
Gene identifiers with a prefix, such as acg:AWM71_02415, appear to be sequence matches in KEGG and can belong to other species.

1. Valine Transaminase, EC 2.6.1.42, 2.6.1.6
   L-Valine + 2-Oxoglutarate <-> L-Glutamate + 3-Methyl-2-oxobutanoate  (cytosol)
   Genes: acg:AWM71_02415

2. Isoleucine Transaminase, EC 2.6.1.42
   L-Isoleucine + 2-Oxoglutarate <-> L-Glutamate + 3MOP  (cytosol)
   Genes: acg:AWM71_02415

3. BRANCHED-CHAINAMINOTRANSFERLEU-RXN, EC 2.6.1.42, 2.6.1.6, 2.6.1.67
   L-Leucine + 2-Oxoglutarate <-> L-Glutamate + 4MOP  (cytosol)
   Genes: acg:AWM71_02415

4. 3-methyl-2-oxobutanoate dehydrogenase, 4-Methyl-2-oxopentanoate transforming, EC 1.2.4.4
   4MOP + TPP + H+ <-> 3-Methyl-1-hydroxybutyl-TPP + CO2  (cytosol)
   Genes: acg:AWM71_06350 or acg:AWM71_06355

5. 3-methyl-2-oxobutanoate dehydrogenase, 3-Methyl-2-oxopentanoate transforming, EC 1.2.4.4
   3MOP + TPP + H+ <-> 2-Methyl-1-hydroxybutyl-TPP + CO2  (cytosol)
   Genes: acg:AWM71_06350 or acg:AWM71_06355

6. 3-methyl-2-oxobutanoate dehydrogenase, EC 1.2.4.4
   TPP + H+ + 3-Methyl-2-oxobutanoate <-> CO2 + 2-Methyl-1-hydroxypropyl-TPP  (cytosol)
   Genes: acg:AWM71_06350 or acg:AWM71_06355

7. 3-methyl-2-oxobutanoate dehydrogenase, 2-Methyl-1-hydroxypropyl-ThPP transforming, EC 1.2.4.4
   2-Methyl-1-hydroxypropyl-TPP + Lipoamide <-> TPP + S-(2-Methylpropionyl)-dihydrolipoamide  (cytosol)
   Genes: acg:AWM71_06350 or acg:AWM71_06355

8. Dihydrolipoyllysine-Residue (2-Methylpropanoyl)Transferase, Isobutyryl-Coa Forming, EC 2.3.1.168
   CoA + S-(2-Methylpropionyl)-dihydrolipoamide <-> Isobutyryl-CoA + Dihydrolipoamide  (cytosol)
   Genes: acg:AWM71_06360

Genes: acg:AWM71_06350, acg:AWM71_06355, acg:AWM71_06360, acg:AWM71_02415

Subsystem: Valine, leucine and isoleucine degradation